One subsystem of GCA_000012845.1 (dienerlab/2026_strain_course), a genome-scale metabolic model of an organism or community that the file does not name: 6 reactions and 3 genes.

1. L-Leucine:2-oxoglutarate aminotransferase, EC 2.6.1.42
   2-Oxoglutarate + L-Leucine <=> L-Glutamate + 4MOP  (cytosol)
   Genes: CP000140_1_1811

2. L-Valine:2-oxoglutarate aminotransferase, EC 2.6.1.42
   2-Oxoglutarate + L-Valine <=> L-Glutamate + 3-Methyl-2-oxobutanoate  (cytosol)
   Genes: CP000140_1_1811

3. L-Isoleucine:2-oxoglutarate aminotransferase, EC 2.6.1.42
   2-Oxoglutarate + L-Isoleucine <=> L-Glutamate + 3MOP  (cytosol)
   Genes: CP000140_1_1811

4. (S)-3-methyl-2-oxopentanoate:NAD+ 2-oxidoreductase (CoA-methylbutanoylating), EC 1.2.1.25
   NAD + CoA + 3MOP => CO2 + NADH + 2-Methylbutyryl-CoA  (cytosol)
   Genes: CP000140_1_683 or CP000140_1_684

5. 3-methyl-2-oxobutanoate:NAD+ oxidoreductase (CoA-mehtylpropanoylating), EC 1.2.1.25
   NAD + CoA + 3-Methyl-2-oxobutanoate => CO2 + NADH + Isobutyryl-CoA  (cytosol)
   Genes: CP000140_1_683 or CP000140_1_684

6. 4-methyl-2-oxopentanoate:NAD+ oxidoreductase (CoA-mehtylpropanoylating), EC 1.2.1.25
   NAD + CoA + 4MOP => CO2 + NADH + Isovaleryl-CoA  (cytosol)
   Genes: CP000140_1_683 or CP000140_1_684

Subsystem: L-isoleucine degradation I